# De Novo Triacylglycerol Biosynthesis TG(10:0/22:0/i-24:0) (SMP0101443, PW102483)

Organism: Mus musculus
Category: Metabolic
Propagated by homology from PW032803

## Summary
A triglyceride (TG, triacylglycerol, TAG, or triacylglyceride) is an ester derived from glycerol and three fatty acids. Triglycerides are the main constituents of body fat in humans and other animals, as well as vegetable fat. They are also present in the blood to enable the bidirectional transference of adipose fat and blood glucose from the liver, and are a major component of human skin oils (Wikipedia). De novo biosynthesis of triglycerides is also known as the phosphatidic acid pathway, and it is mainly associated with the liver and adipose tissue. All membrane-localized enzymes are coloured dark green in the image. First, dihydroxyacetone phosphate (or glycerone phosphate) from glycolysis is used by the cytosolic enzyme glycerol-3-phosphate dehydrogenase [NAD(+)] to synthesize sn-glycerol 3-phosphate. Second, the mitochondrial outer membrane enzyme glycerol-3-phosphate acyltransferase esterifies an acyl-group to the sn-1 position of sn-glycerol 3-phosphate to form 1-acyl-sn-glycerol 3-phosphate (lysophosphatidic acid or LPA). The next three steps are localized to the endoplasmic reticulum membrane. The enzyme 1-acyl-sn-glycerol-3-phosphate acyltransferase converts LPA into phosphatidic acid (1,2-diacyl-sn-glycerol 3-phosphate) by esterifying an acyl-group to the sn-2 position of the glycerol backbone. Next, magnesium-dependent phosphatidate phosphatase catalyzes the conversion of phosphatidic acid into diacylglycerol. Last, the enzyme diacylglycerol O-acyltransferase synthesizes triacylglycerol from diacylglycerol and a fatty acyl-CoA.

## Proteins
Diacylglycerol O-acyltransferase 1 (Dgat1, Q9Z2A7); Glycerol-3-phosphate acyltransferase 1, mitochondrial (Gpam, Q61586); Phosphatidate phosphatase LPIN1 (Lpin1, Q91ZP3); 1-acyl-sn-glycerol-3-phosphate acyltransferase beta (Agpat2, Q8K3K7); Glycerol-3-phosphate dehydrogenase [NAD(+)], cytoplasmic (Gpd1, P13707)

## Metabolites
Coenzyme A; DG(10:0/22:0/0:0); Decanoyl-CoA; Dihydroxyacetone phosphate; Docosanoyl-CoA; Glycerol 3-phosphate; Hydrogen Ion; Isotetracosanoyl-CoA; LPA(10:0/0:0); NAD; NADH; PA(10:0/22:0); Phosphate; TG(10:0/22:0/i-24:0); Water

## Steps
1. NADH + Dihydroxyacetone phosphate + Hydrogen Ion => NAD + Glycerol 3-phosphate; catalyst: Glycerol-3-phosphate dehydrogenase [NAD(+)], cytoplasmic (Gpd1)
2. Decanoyl-CoA + Glycerol 3-phosphate => Coenzyme A + LPA(10:0/0:0); catalyst: Glycerol-3-phosphate acyltransferase 1, mitochondrial (Gpam)
3. Transport: LPA(10:0/0:0) [Mitochondrial Outer Membrane] => LPA(10:0/0:0) [Endoplasmic Reticulum Membrane]
4. LPA(10:0/0:0) + Docosanoyl-CoA => Coenzyme A + PA(10:0/22:0); catalyst: 1-acyl-sn-glycerol-3-phosphate acyltransferase beta (Agpat2)
5. Water + PA(10:0/22:0) => DG(10:0/22:0/0:0) + Phosphate; catalyst: Phosphatidate phosphatase LPIN1 (Lpin1)
6. Isotetracosanoyl-CoA + DG(10:0/22:0/0:0) => Coenzyme A + TG(10:0/22:0/i-24:0); catalyst: Diacylglycerol O-acyltransferase 1 (Dgat1)

## Linked pathways
Glycolysis via Dihydroxyacetone phosphate

## References
PMID 8944226